Amino sugar and nucleotide sugar metabolism in Pseudomonas aeruginosa
Subsystem of Pseudomonas_aeruginosa_BLD16_1_SEED_model (liaochen1988/Source_code_for_Pseudomonas_Metabolomics_Paper), a genome-scale metabolic model of Pseudomonas aeruginosa. It holds 10 reactions and 10 genes.
The model file names no subsystems; reactions are grouped by the subsystem or pathway that their identifiers have in BiGG, VMH, KEGG or MetaCyc, so a group may be only a fragment of its pathway.

reaction | equation | compartment | EC | gene rule | PMID
CDPglucose 4,6-hydro-lyase | CDP-glucose => H2O + CDP-4-dehydro-6-deoxy-D-glucose | cytosol_0 | 4.2.1.45 | fig|287.6642.peg.6023 | -
N-Acetyl-D-glucosamine-6-phosphate amidohydrolase | H2O + N-Acetyl-D-glucosamine 6-phosphate <=> Acetate + D-Glucosamine phosphate | cytosol_0 | 3.5.1.25 | fig|287.6642.peg.1319 | -
D glucosamine 6 phosphate aminohydrolase ketol isomerizing | H2O + D-Glucosamine phosphate => NH3 + D-fructose-6-phosphate | cytosol_0 | 3.5.99.6 | fig|287.6642.peg.1318 | -
D-Glucosamine 1-phosphate 1,6-phosphomutase | D-Glucosamine1-phosphate <=> D-Glucosamine phosphate | cytosol_0 | 5.4.2.10 | fig|287.6642.peg.5656 | -
N-Acetyl-D-glucosamine 6-phosphate 2-epimerase | N-Acetyl-D-glucosamine 6-phosphate <=> N-Acetylmannosamine 6-phosphate | cytosol_0 | 5.1.3.9 | fig|287.6642.peg.4560 | -
UDP-N-acetylmuramate:NADP+ oxidoreductase | NADP + UDP-MurNAc <=> NADPH + H+ + UDP-N-acetylglucosamine enolpyruvate | cytosol_0 | 1.1.1.158, 1.3.1.98 | fig|287.6642.peg.2172 | -
Phosphoenolpyruvate UDP N acetyl D glucosamine 1 carboxyvinyl transferase | UDP-N-acetylglucosamine + Phosphoenolpyruvate <=> Phosphate + UDP-N-acetylglucosamine enolpyruvate | cytosol_0 | 2.5.1.7 | fig|287.6642.peg.5325 | -
Acetyl-CoA:D-glucosamine-1-phosphate N-acetyltransferase | Acetyl-CoA + D-Glucosamine1-phosphate => CoA + H+ + N-Acetyl-D-glucosamine1-phosphate | cytosol_0 | 2.3.1.157 | fig|287.6642.peg.6595 and fig|287.6642.peg.6595 | -
UTP:N-acetyl-alpha-D-glucosamine-1-phosphate uridylyltransferase | UTP + N-Acetyl-D-glucosamine1-phosphate <=> PPi + UDP-N-acetylglucosamine | cytosol_0 | 2.7.7.23 | fig|287.6642.peg.6595 and fig|287.6642.peg.6595 | -
UDP-N-acetyl-D-glucosamine 4-epimerase | UDP-N-acetylglucosamine <=> UDP-N-acetyl-D-galactosamine | cytosol_0 | 5.1.3.2, 5.1.3.7 | fig|287.6642.peg.964 or fig|287.6642.peg.1954 | -

Genes: fig|287.6642.peg.6023, fig|287.6642.peg.964, fig|287.6642.peg.1954, fig|287.6642.peg.1319, fig|287.6642.peg.1318, fig|287.6642.peg.4560, fig|287.6642.peg.2172, fig|287.6642.peg.5325, fig|287.6642.peg.6595, fig|287.6642.peg.5656